Pseudomonas aeruginosa UCBPP-PA14 Glycans (ccomee/python-file): Porphyrin and chlorophyll metabolism
Organism: Pseudomonas aeruginosa UCBPP-PA14
9 reactions and 10 genes.

reaction | equation | compartment | EC | gene rule | PMID
Glutamyl-tRNA reductase | NADPH + H+ + L-Glutamyl-tRNA-Glu → NADP + L-Glutamate1-semialdehyde + tRNA-Glu | cytosol | 1.2.1.70 | hemA [PA14_61710] | -
Glutamate-1-semialdehyde aminotransferase | L-Glutamate1-semialdehyde → 5-Aminolevulinate | cytosol | 5.4.3.8 | PA14_11030 or PA14_72870 or hemL [PA14_12390] | -
Porphobilinogen synthase | 2 5-Aminolevulinate → 2 H2O + H+ + Porphobilinogen | cytosol | 4.2.1.24 | hemB [PA14_69240] | -
hydroxymethylbilane synthase | H2O + 4 Porphobilinogen → 4 NH3 + Hydroxymethylbilane | cytosol | 2.5.1.61, 4.3.1.8 | hemC [PA14_69450] | -
Uroporphyrinogen-III synthase | Hydroxymethylbilane → H2O + UroporphyrinogenIII | cytosol | 4.2.1.75 | hemD [PA14_69440] | -
Uroporphyrinogen decarboxylase (uroporphyrinogen III) | 4 H+ + UroporphyrinogenIII → 4 CO2 + CoproporphyrinogenIII | cytosol | 4.1.1.37 | hemE [PA14_66550] | -
Coproporphyrinogen oxidase (O2 required) | O2 + 2 H+ + CoproporphyrinogenIII → 2 H2O + 2 CO2 + ProtoporphyrinogenIX | cytosol | 1.3.3.3 | hemF [PA14_00280] | -
protoporphyrinogen oxidase anaerobic | ProtoporphyrinogenIX → 6 H+ + Protoporphyrin | cytosol | 1.3.3.4 | - | -
Heme B synthesis reaction | Fe2+ + Protoporphyrin → Heme + 2 H+ | cytosol | 4.99.1.1 | hemH [PA14_61580] | -